Leucine Biosynthesis (SMP0644436)

Organism: Serratia marcescens subsp. marcescens Db11
Category: Metabolite Pathway / Metabolic
Propagated by homology from SMP0000831

Description:
Leucine biosynthesis involves a five-step conversion process starting with the valine precursor 2-keto-isovalerate interacting with acetyl-CoA and water through a 2-isopropylmalate synthase resulting in Coenzyme A, hydrogen Ion and 2-isopropylmalic acid. The latter compound reacts with isopropylmalate isomerase which dehydrates the compound resulting in a Isopropylmaleate. This compound reacts with water through a isopropylmalate isomerase resulting in 3-isopropylmalate. This compound interacts with a NAD-driven D-malate / 3-isopropylmalate dehydrogenase results in 2-isopropyl-3-oxosuccinate. This compound interacts spontaneously with hydrogen resulting in the release of carbon dioxide and ketoleucine. Ketoleucine interacts in a reversible reaction with L-glutamic acid through a branched-chain amino-acid aminotransferase resulting in Oxoglutaric acid and L-leucine. L-leucine can then be exported outside the cytoplasm through a transporter: L-amino acid efflux transporter. In the final step, ketoleucine can be catalyzed to form L-leucine by branched-chain amino-acid aminotransferase (IlvE) and tyrosine aminotransferase (TryB). L-Glutamic acid can also be transformed into oxoglutaric acid by these two enzymes. Tyrosine aminotransferase can be suppressed by lecuine, and inhibited by 2-keto-isovarlerate and its end product, tyrosine. 2-ketoisocaproate can not be introduced if 2-keto-isovarlerate inhibit TyrB and IlvE is absent.